Pathway: Phosphonate and phosphinate metabolism - Phaeobacter sp. LSS9
KEGG pathway phq00440
Organism: Phaeobacter sp. LSS9 (Prokaryotes > Bacteria > Alphaproteobacteria > Phaeobacter)
Projected from a reference pathway through KEGG orthologs, so not all of it need apply to this organism.
Class: Metabolism > Metabolism of other amino acids

[Reactions]
- Methylphosphonate => alpha-D-Ribose 1-methylphosphonate 5-triphosphate. ATP + Methylphosphonate <=> alpha-D-Ribose 1-methylphosphonate 5-triphosphate + Adenine (R10185, EC 2.7.8.37). Catalysed by alpha-D-ribose 1-methylphosphonate 5-triphosphate synthase subunit PhnL: phnL (D1820_15005); alpha-D-ribose 1-methylphosphonate 5-triphosphate synthase subunit PhnI: D1820_14990; alpha-D-ribose 1-methylphosphonate 5-triphosphate synthase subunit PhnH: phnH (D1820_14985); alpha-D-ribose 1-methylphosphonate 5-triphosphate synthase subunit PhnG: phnG (D1820_14980).
- alpha-D-Ribose 1-methylphosphonate 5-triphosphate => alpha-D-Ribose 1-methylphosphonate 5-phosphate. alpha-D-Ribose 1-methylphosphonate 5-triphosphate + H2O <=> alpha-D-Ribose 1-methylphosphonate 5-phosphate + Diphosphate (R10186, EC 3.6.1.63). Catalysed by alpha-D-ribose 1-methylphosphonate 5-triphosphate diphosphatase: D1820_15020, D1820_07325.
- alpha-D-Ribose 1-methylphosphonate 5-phosphate => Methane + alpha-D-Ribose 1,2-cyclic phosphate 5-phosphate. alpha-D-Ribose 1-methylphosphonate 5-phosphate + S-Adenosyl-L-methionine + Reduced acceptor <=> alpha-D-Ribose 1,2-cyclic phosphate 5-phosphate + Methane + L-Methionine + 5'-Deoxyadenosine + Acceptor (R10204, EC 4.7.1.1). Catalysed by alpha-D-ribose 1-methylphosphonate 5-phosphate C-P lyase: D1820_14995.
- alpha-D-Ribose 1,2-cyclic phosphate 5-phosphate => D-Ribose 1,5-bisphosphate. alpha-D-Ribose 1,2-cyclic phosphate 5-phosphate + H2O <=> D-Ribose 1,5-bisphosphate (R10205, EC 3.1.4.55). Catalysed by phosphoribosyl 1,2-cyclic phosphate phosphodiesterase: D1820_17065.
